2-Oxocarboxylic acid metabolism - Xanthomonas citri pv. fuscans
KEGG pathway xfu01210
Organism: Xanthomonas citri pv. fuscans (Prokaryotes > Bacteria > other Gammaproteobacteria > Xanthomonas)
Projected from a reference pathway through KEGG orthologs, so not all of it need apply to this organism.
Class: Pathway map

[Valine/isoleucine biosynthesis, pyruvate => valine / 2-oxobutanoate => isoleucine (module M00019, complete in this genome)]
Step 1: Pyruvate => (S)-2-Acetolactate. (S)-2-Acetolactate + CO2 <=> 2 Pyruvate (R00226, EC 2.2.1.6). Catalysed by acetolactate synthase I/II/III large subunit: ilvG (XFF4834R_chr11950); acetolactate synthase II small subunit: ilvM (XFF4834R_chr11940).
Step 2: (S)-2-Acetolactate <=> 3-Hydroxy-3-methyl-2-oxobutanoic acid (R05071, EC 1.1.1.86). Catalysed by ketol-acid reductoisomerase: ilvC (XFF4834R_chr11960).
Step 3: 3-Hydroxy-3-methyl-2-oxobutanoic acid => (R)-2,3-Dihydroxy-3-methylbutanoate. (R)-2,3-Dihydroxy-3-methylbutanoate + NADP+ <=> 3-Hydroxy-3-methyl-2-oxobutanoic acid + NADPH + H+ (R04440, EC 1.1.1.86). Catalysed by ketol-acid reductoisomerase: ilvC.
Alternative to steps 2-3: (S)-2-Acetolactate => (R)-2,3-Dihydroxy-3-methylbutanoate. (R)-2,3-Dihydroxy-3-methylbutanoate + NADP+ <=> (S)-2-Acetolactate + NADPH + H+ (R04439, EC 1.1.1.86). Catalysed by ketol-acid reductoisomerase: ilvC.
Step 4: (R)-2,3-Dihydroxy-3-methylbutanoate => 3-Methyl-2-oxobutanoic acid. (R)-2,3-Dihydroxy-3-methylbutanoate <=> 3-Methyl-2-oxobutanoic acid + H2O (R04441, EC 4.2.1.9). Catalysed by dihydroxy-acid dehydratase: ilvD (XFF4834R_chr03280).
Step 5: 3-Methyl-2-oxobutanoic acid <=> L-Valine. L-Valine + 2-Oxoglutarate <=> 3-Methyl-2-oxobutanoic acid + L-Glutamate (R01214, EC 2.6.1.42). Catalysed by branched-chain amino acid aminotransferase: ilvE (XFF4834R_chr09340).
Step 6: New starting compound: 2-Oxobutanoate => (S)-2-Aceto-2-hydroxybutanoate. Pyruvate + 2-Oxobutanoate <=> (S)-2-Aceto-2-hydroxybutanoate + CO2 (R08648, EC 2.2.1.6). Catalysed by acetolactate synthase I/II/III large subunit: ilvG; acetolactate synthase II small subunit: ilvM.
Step 7: (S)-2-Aceto-2-hydroxybutanoate <=> (R)-3-Hydroxy-3-methyl-2-oxopentanoate (R05069, EC 1.1.1.86). Catalysed by ketol-acid reductoisomerase: ilvC.
Step 8: (R)-3-Hydroxy-3-methyl-2-oxopentanoate => (R)-2,3-Dihydroxy-3-methylpentanoate. (R)-2,3-Dihydroxy-3-methylpentanoate + NADP+ <=> (R)-3-Hydroxy-3-methyl-2-oxopentanoate + NADPH + H+ (R05068, EC 1.1.1.86). Catalysed by ketol-acid reductoisomerase: ilvC.
Step 9: (R)-2,3-Dihydroxy-3-methylpentanoate => (S)-3-Methyl-2-oxopentanoic acid. (R)-2,3-Dihydroxy-3-methylpentanoate <=> (S)-3-Methyl-2-oxopentanoic acid + H2O (R05070, EC 4.2.1.9). Catalysed by dihydroxy-acid dehydratase: ilvD.
Step 10: (S)-3-Methyl-2-oxopentanoic acid <=> L-Isoleucine. L-Isoleucine + 2-Oxoglutarate <=> (S)-3-Methyl-2-oxopentanoic acid + L-Glutamate (R02199, EC 2.6.1.42). Catalysed by branched-chain amino acid aminotransferase: ilvE.

[Citrate cycle, first carbon oxidation, oxaloacetate => 2-oxoglutarate (module M00010, complete in this genome)]
Step 1: Oxaloacetate + Acetyl-CoA => Citrate. Citrate + CoA <=> Acetyl-CoA + H2O + Oxaloacetate (R00351, EC 2.3.3.1, 2.3.3.5). Catalysed by citrate synthase: gltA (XFF4834R_chr12630); 2-methylcitrate synthase: prpC (XFF4834R_chr11320).
Step 2: Citrate => Isocitrate. Citrate <=> cis-Aconitate + H2O (R01325, EC 4.2.1.3). Catalysed by aconitate hydratase 2 / 2-methylisocitrate dehydratase: acnB (XFF4834R_chr20260); aconitate hydratase A / 2-methylisocitrate dehydratase: rpfA (XFF4834R_chr20230). Then: Isocitrate <=> cis-Aconitate + H2O (R01900, EC 4.2.1.3). Catalysed by aconitate hydratase 2 / 2-methylisocitrate dehydratase: acnB; aconitate hydratase A / 2-methylisocitrate dehydratase: rpfA. Alternatively: Citrate <=> Isocitrate (R01324, EC 4.2.1.3). Catalysed by aconitate hydratase 2 / 2-methylisocitrate dehydratase: acnB; aconitate hydratase A / 2-methylisocitrate dehydratase: rpfA.
Step 3: Isocitrate => 2-Oxoglutarate. Isocitrate + NADP+ <=> Oxalosuccinate + NADPH + H+ (R01899, EC 1.1.1.42). Catalysed by isocitrate dehydrogenase: XFF4834R_chr37300. Then: Oxalosuccinate <=> 2-Oxoglutarate + CO2 (R00268, EC 1.1.1.42). Catalysed by isocitrate dehydrogenase: XFF4834R_chr37300. Alternatively: Isocitrate + NADP+ <=> 2-Oxoglutarate + CO2 + NADPH + H+ (R00267, EC 1.1.1.42). Catalysed by isocitrate dehydrogenase: XFF4834R_chr37300. Alternatively: Isocitrate + NAD+ <=> 2-Oxoglutarate + CO2 + NADH + H+ (R00709, EC 1.1.1.41). Catalysed by isocitrate dehydrogenase (NAD+): XFF4834R_chr10500.

[Ornithine biosynthesis, glutamate => ornithine (module M00028, complete in this genome)]
Step 1: L-Glutamate => N-Acetyl-L-glutamate. Acetyl-CoA + L-Glutamate <=> CoA + N-Acetyl-L-glutamate (R00259, EC 2.3.1.1). Catalysed by bifunctional N-acetylglutamate synthase/kinase: argB (XFF4834R_chr23530).
Step 2: N-Acetyl-L-glutamate => N-Acetyl-L-glutamate 5-phosphate. ATP + N-Acetyl-L-glutamate <=> ADP + N-Acetyl-L-glutamate 5-phosphate (R02649, EC 2.7.2.8). Catalysed by bifunctional N-acetylglutamate synthase/kinase: argB.
Step 3: N-Acetyl-L-glutamate 5-phosphate => N-Acetyl-L-glutamate 5-semialdehyde. N-Acetyl-L-glutamate 5-semialdehyde + Orthophosphate + NADP+ <=> N-Acetyl-L-glutamate 5-phosphate + NADPH + H+ (R03443, EC 1.2.1.38). Catalysed by N-acetyl-gamma-glutamyl-phosphate reductase: argC (XFF4834R_chr23510).
Step 4: N-Acetyl-L-glutamate 5-semialdehyde => N-Acetylornithine. N-Acetylornithine + 2-Oxoglutarate <=> N-Acetyl-L-glutamate 5-semialdehyde + L-Glutamate (R02283, EC 2.6.1.11). Catalysed by acetylornithine/N-succinyldiaminopimelate aminotransferase: argD (XFF4834R_chr12180).
Step 5: N-Acetylornithine => L-Ornithine. N-Acetylornithine + H2O <=> Acetate + L-Ornithine (R00669, EC 3.5.1.16). Catalysed by acetylornithine deacetylase: argE (XFF4834R_chr23540).

[Leucine biosynthesis, 2-oxoisovalerate => 2-oxoisocaproate (module M00432, complete in this genome)]
Step 1: 3-Methyl-2-oxobutanoic acid + Acetyl-CoA => alpha-Isopropylmalate. alpha-Isopropylmalate + CoA <=> Acetyl-CoA + 3-Methyl-2-oxobutanoic acid + H2O (R01213, EC 2.3.3.13). Catalysed by 2-isopropylmalate synthase: leuA (XFF4834R_chr11920).
Step 2: alpha-Isopropylmalate => (2R,3S)-3-Isopropylmalate. alpha-Isopropylmalate <=> 2-Isopropylmaleate + H2O (R03968, EC 4.2.1.33). Catalysed by 3-isopropylmalate/(R)-2-methylmalate dehydratase large subunit: leuC (XFF4834R_chr11890); 3-isopropylmalate/(R)-2-methylmalate dehydratase small subunit: leuD (XFF4834R_chr11900). Then: (2R,3S)-3-Isopropylmalate <=> 2-Isopropylmaleate + H2O (R04001, EC 4.2.1.33). Catalysed by 3-isopropylmalate/(R)-2-methylmalate dehydratase large subunit: leuC; 3-isopropylmalate/(R)-2-methylmalate dehydratase small subunit: leuD.
Step 3: (2R,3S)-3-Isopropylmalate => 4-Methyl-2-oxopentanoate. (2R,3S)-3-Isopropylmalate + NAD+ <=> (2S)-2-Isopropyl-3-oxosuccinate + NADH + H+ (R04426, EC 1.1.1.85). Catalysed by 3-isopropylmalate dehydrogenase: leuB (XFF4834R_chr11910). Then: 4-Methyl-2-oxopentanoate + CO2 <=> (2S)-2-Isopropyl-3-oxosuccinate (R01652). Non-enzymatic.

[Isoleucine biosynthesis, pyruvate => 2-oxobutanoate (module M00535, partly present)]
Step 1: Pyruvate => (R)-2-Methylmalate. Reaction R07399. No gene is listed for this step.
Step 2: (R)-2-Methylmalate => 2-Methylmaleate. (R)-2-Methylmalate <=> 2-Methylmaleate + H2O (R03896, EC 4.2.1.35). Catalysed by 3-isopropylmalate/(R)-2-methylmalate dehydratase large subunit: leuC; 3-isopropylmalate/(R)-2-methylmalate dehydratase small subunit: leuD.
Step 3: 2-Methylmaleate => D-erythro-3-Methylmalate. 2-Methylmaleate + H2O <=> D-erythro-3-Methylmalate (R03898, EC 4.2.1.35). Catalysed by 3-isopropylmalate/(R)-2-methylmalate dehydratase large subunit: leuC; 3-isopropylmalate/(R)-2-methylmalate dehydratase small subunit: leuD.
Step 4: D-erythro-3-Methylmalate => 2-Oxobutanoate. 2-Oxobutanoate + CO2 + NADH + H+ <=> D-erythro-3-Methylmalate + NAD+ (R00994, EC 1.1.1.85). Catalysed by 3-isopropylmalate dehydrogenase: leuB.

[Further reactions]
4-Phospho-L-aspartate => L-Aspartate 4-semialdehyde. L-Aspartate 4-semialdehyde + Orthophosphate + NADP+ <=> 4-Phospho-L-aspartate + NADPH + H+ (R02291, EC 1.2.1.11). Catalysed by aspartate-semialdehyde dehydrogenase: asd (XFF4834R_chr27200).
2-Oxoglutarate <=> L-Glutamate. L-Alanine + 2-Oxoglutarate <=> Pyruvate + L-Glutamate (R00258, EC 2.6.1.2). Catalysed by alanine-synthesizing transaminase: XFF4834R_chr11530.
2-Oxoglutarate => Succinyl-CoA. 2-Oxoglutarate + CoA + NAD+ <=> Succinyl-CoA + CO2 + NADH + H+ (R08549, EC 1.2.1.105). Catalysed by 2-oxoglutarate dehydrogenase E1 component: sucA (XFF4834R_chr29800); dihydrolipoyl dehydrogenase: XFF4834R_chr29820, lpdA (XFF4834R_chr35550); 2-oxoglutarate dehydrogenase E2 component (dihydrolipoamide succinyltransferase): sucB (XFF4834R_chr29810).
2-Oxoadipate => Glutaryl-CoA. 2-Oxoadipate + CoA + NAD+ <=> Glutaryl-CoA + CO2 + NADH + H+ (R01933, EC 1.2.1.-). Catalysed by dihydrolipoyl dehydrogenase: XFF4834R_chr29820, lpdA; 2-oxoglutarate dehydrogenase E2 component (dihydrolipoamide succinyltransferase): sucB.
2-Oxoadipate <=> L-2-Aminoadipate. L-2-Aminoadipate + 2-Oxoglutarate <=> 2-Oxoadipate + L-Glutamate (R01939, EC 2.6.1.39). Catalysed by 2-aminoadipate transaminase: XFF4834R_chr20030.
Pyruvate => Acetyl-CoA. Pyruvate + CoA + NAD+ <=> Acetyl-CoA + CO2 + NADH + H+ (R00209, EC 1.2.1.104). Catalysed by pyruvate dehydrogenase E1 component: aceE (XFF4834R_chr05720); dihydrolipoyl dehydrogenase: XFF4834R_chr29820, lpdA; pyruvate dehydrogenase E2 component (dihydrolipoyllysine-residue acetyltransferase): aceF (XFF4834R_chr35570).
3-Methyl-2-oxobutanoic acid => 2-Methylpropanoyl-CoA. 3-Methyl-2-oxobutanoic acid + CoA + NAD+ <=> 2-Methylpropanoyl-CoA + CO2 + NADH + H+ (R01210, EC 1.2.1.25). Catalysed by 2-oxoisovalerate dehydrogenase E1 component subunit alpha: XFF4834R_chr04380; 2-oxoisovalerate dehydrogenase E1 component subunit beta: XFF4834R_chr04370; dihydrolipoyl dehydrogenase: XFF4834R_chr29820, lpdA; 2-oxoisovalerate dehydrogenase E2 component (dihydrolipoyl transacylase): XFF4834R_chr04350.
2-Oxobutanoate <=> (S)-2-Aminobutanoate. (S)-2-Aminobutanoate + 2-Oxoglutarate <=> 2-Oxobutanoate + L-Glutamate (R10991, EC 2.6.1.42). Catalysed by branched-chain amino acid aminotransferase: ilvE.
(S)-3-Methyl-2-oxopentanoic acid => (S)-2-Methylbutanoyl-CoA. (S)-3-Methyl-2-oxopentanoic acid + CoA + NAD+ <=> (S)-2-Methylbutanoyl-CoA + CO2 + NADH + H+ (R03171, EC 1.2.1.25). Catalysed by 2-oxoisovalerate dehydrogenase E1 component subunit alpha: XFF4834R_chr04380; 2-oxoisovalerate dehydrogenase E1 component subunit beta: XFF4834R_chr04370; dihydrolipoyl dehydrogenase: XFF4834R_chr29820, lpdA; 2-oxoisovalerate dehydrogenase E2 component (dihydrolipoyl transacylase): XFF4834R_chr04350.
alpha-Isopropylmalate => (2R,3S)-3-Isopropylmalate. (2R,3S)-3-Isopropylmalate <=> alpha-Isopropylmalate (R10170, EC 4.2.1.33). Catalysed by 3-isopropylmalate/(R)-2-methylmalate dehydratase large subunit: leuC; 3-isopropylmalate/(R)-2-methylmalate dehydratase small subunit: leuD.
(2R,3S)-3-Isopropylmalate => 4-Methyl-2-oxopentanoate. (2R,3S)-3-Isopropylmalate + NAD+ <=> 4-Methyl-2-oxopentanoate + CO2 + NADH + H+ (R10052, EC 1.1.1.85). Catalysed by 3-isopropylmalate dehydrogenase: leuB.
4-Methyl-2-oxopentanoate <=> L-Leucine. L-Leucine + 2-Oxoglutarate <=> 4-Methyl-2-oxopentanoate + L-Glutamate (R01090, EC 2.6.1.42). Catalysed by branched-chain amino acid aminotransferase: ilvE.
4-Methyl-2-oxopentanoate => 3-Methylbutanoyl-CoA. 4-Methyl-2-oxopentanoate + CoA + NAD+ <=> 3-Methylbutanoyl-CoA + CO2 + NADH + H+ (R01651, EC 1.2.1.25). Catalysed by 2-oxoisovalerate dehydrogenase E1 component subunit alpha: XFF4834R_chr04380; 2-oxoisovalerate dehydrogenase E1 component subunit beta: XFF4834R_chr04370; dihydrolipoyl dehydrogenase: XFF4834R_chr29820, lpdA; 2-oxoisovalerate dehydrogenase E2 component (dihydrolipoyl transacylase): XFF4834R_chr04350.
L-Alanine <=> Pyruvate. L-Alanine + Glyoxylate <=> Pyruvate + Glycine (R00369, EC 2.6.1.-). Catalysed by 2-aminoadipate transaminase: XFF4834R_chr20030.
2-(2'-Methylthio)ethylmalic acid <=> 3-(2'-Methylthio)ethylmalic acid (R08620, EC 4.2.1.170). Catalysed by 3-isopropylmalate/(R)-2-methylmalate dehydratase large subunit: leuC.
Links 2-Oxo-5-methylthiopentanoic acid and Homomethionine. 2-Oxo-5-methylthiopentanoic acid + L-Amino acid <=> Homomethionine + 2-Oxo acid (R08622, EC 2.6.1.-). Catalysed by branched-chain amino acid aminotransferase: ilvE.
2-(3'-Methylthio)propylmalic acid <=> 3-(3'-Methylthio)propylmalic acid (R08624, EC 4.2.1.170). Catalysed by 3-isopropylmalate/(R)-2-methylmalate dehydratase large subunit: leuC.
Links 2-Oxo-6-methylthiohexanoic acid and Dihomomethionine. 2-Oxo-6-methylthiohexanoic acid + L-Amino acid <=> Dihomomethionine + 2-Oxo acid (R08626, EC 2.6.1.-). Catalysed by branched-chain amino acid aminotransferase: ilvE.
2-(4'-Methylthio)butylmalic acid <=> 3-(4'-Methylthio)butylmalic acid (R08628, EC 4.2.1.170). Catalysed by 3-isopropylmalate/(R)-2-methylmalate dehydratase large subunit: leuC.
2-(5'-Methylthio)pentylmalic acid <=> 3-(5'-Methylthio)pentylmalic acid (R08634, EC 4.2.1.170). Catalysed by 3-isopropylmalate/(R)-2-methylmalate dehydratase large subunit: leuC.
2-(6'-Methylthio)hexylmalic acid <=> 3-(6'-Methylthio)hexylmalic acid (R08641, EC 4.2.1.170). Catalysed by 3-isopropylmalate/(R)-2-methylmalate dehydratase large subunit: leuC.
2-(7'-Methylthio)heptylmalic acid <=> 3-(7'-Methylthio)heptylmalic acid (R08645, EC 4.2.1.170). Catalysed by 3-isopropylmalate/(R)-2-methylmalate dehydratase large subunit: leuC.

[Modules complete in this genome]
Valine/isoleucine biosynthesis, pyruvate => valine / 2-oxobutanoate => isoleucine (M00019)
Ornithine biosynthesis, glutamate => ornithine (M00028)
Citrate cycle, first carbon oxidation, oxaloacetate => 2-oxoglutarate (M00010)
Citrate cycle, second carbon oxidation, 2-oxoglutarate => oxaloacetate (M00011)
Leucine biosynthesis, 2-oxoisovalerate => 2-oxoisocaproate (M00432)
Pyruvate oxidation, pyruvate => acetyl-CoA (M00307)
